palmitate biosynthesis II (bacteria and plants) in Phocaeicola vulgatus ATCC 8482
Subsystem of Generated by homology with MetaCyc database (JunGeng/Microbiota-D3), a genome-scale metabolic model of Phocaeicola vulgatus ATCC 8482. It holds 7 reactions and 2 genes.

reaction | equation | compartment | EC | gene rule | PMID
RXN-9531: 3-oxo-dodecanoyl-[acp] synthase;beta-ketododecanoyl-[acp] synthase;decanoyl-[acp]:malonyl-[acyl-carrier protein] C-acyltransferase (decarboxylating) | Decanoyl-ACP + Malonyl-acyl-carrierprotein- + H+ => 3-oxododecanoyl-acp + Acyl carrier protein + CO2 | system | 2.3.1.179, 2.3.1.41 | BVU_RS05130 [WP_011965003.1] | -
RXN-9527: beta-ketodecanoyl-[acp] synthase;octanoyl-[acp]:malonyl-[acyl-carrier protein] C-acyltransferase (decarboxylating);3-oxodecanoyl-[acp] synthase | Malonyl-acyl-carrierprotein- + Octanoyl-ACP + H+ => 3-oxodecanoyl-acp + Acyl carrier protein + CO2 | system | 2.3.1.179, 2.3.1.41 | BVU_RS05130 [WP_011965003.1] | -
RXN-9523: beta-ketooctanoyl-[acp] synthase;hexanoyl-[acp]:malonyl-[acyl-carrier protein] C-acyltransferase (decarboxylating);3-oxo-octanoyl-[acp] synthase | Hexanoyl-ACP + Malonyl-acyl-carrierprotein- + H+ => 3-oxooctanoyl-acp + Acyl carrier protein + CO2 | system | 2.3.1.179, 2.3.1.41 | BVU_RS05130 [WP_011965003.1] | -
RXN-9657: crotonyl-[acyl-carrier-protein] reductase (NADH);crotonyl-[acp] reductase | Crotonyl-ACPs + NADH + H+ => Butyryl-ACP + NAD+ | system | 1.3.1.9 | BVU_RS14045 [WP_008667319.1] | -
RXN-9516: butyryl-[acp]:malonyl-[acyl-carrier protein] C-acyltransferase (decarboxylating);3-oxo-hexanoyl-[acp] synthase;3-oxoacyl-[acyl-carrier-protein] synthase;beta-ketohexanoyl-[acp] synthase | Butyryl-ACP + Malonyl-acyl-carrierprotein- + H+ => 3-Oxohexanoyl-[acp] + Acyl carrier protein + CO2 | system | 2.3.1.179, 2.3.1.41 | BVU_RS05130 [WP_011965003.1] | -
RXN-9535: 3-oxo-meristoyl-[acp] synthase;a dodecanoyl-[acp]:malonyl-[acyl-carrier protein] C-acyltransferase (decarboxylating);beta-ketomeristoyl-[acp] synthase | Dodecanoyl-ACP + Malonyl-acyl-carrierprotein- + H+ => 3-oxotetradecanoyl-acp + Acyl carrier protein + CO2 | system | 2.3.1.179, 2.3.1.41, 2.3.1.85, 2.3.1.86 | BVU_RS05130 [WP_011965003.1] | -
RXN-9539: myristoyl-[acyl-carrier protein]:malonyl-[acyl-carrier protein] C-acyltransferase (decarboxylating);beta-ketopalmityl-[acp] synthase;3-oxo-palmitoyl-[acp] synthase | Malonyl-acyl-carrierprotein- + Myristoyl-ACP + H+ => 3-oxohexadecanoyl-acp + Acyl carrier protein + CO2 | system | 2.3.1.179, 2.3.1.41 | BVU_RS05130 [WP_011965003.1] | -